One subsystem of KBase model GCF_001278075.1, a genome-scale metabolic model of Streptomyces pristinaespiralis: 7 reactions and 5 genes.
The model file names no subsystems; reactions are grouped by the subsystem or pathway that their identifiers have in BiGG, VMH, KEGG or MetaCyc, so a group may be only a fragment of its pathway.

- H2O + Bactoprenyl diphosphate -> Phosphate + 2 H+ + Undecaprenylphosphate in the cytosol. Undecaprenyl-diphosphate phosphohydrolase (EC 3.6.1.27), encoded by SPRI_RS30990.
- Undecaprenylphosphate + UDPMurAc(oyl-L-Ala-D-gamma-Glu-L-Lys-D-Ala-D-Ala) <-> UMP + MurAc(oyl-L-Ala-D-gamma-Glu-L-Lys-D-Ala-D-Ala)-diphospho- undecaprenol in the cytosol. UDPMurAc(oyl-L-Ala-D-gamma-Glu-L-Lys-D-Ala-D-Ala):undecaprenyl-phosphate phospho-N-acetylmuramoyl-pentapeptide-transferase (EC 2.7.8.13), encoded by SPRI_RS26905.
- Undecaprenylphosphate + UDP-N-acetylmuramoyl-L-alanyl-D-glutamyl-6-carboxy-L-lysyl-D-alanyl- D-alanine <-> UMP + Undecaprenyl-diphospho-N-acetylmuramoyl-L-alanyl-D-glutamyl-meso-2-6-diaminopimeloyl-D-alanyl-D-alanine in the cytosol. UDP-N-acetylmuramoyl-L-alanyl-gamma-D-glutamyl-meso-2,6-diaminopimeloyl-D-alanyl-D-alanine:undecaprenyl-phosphate phospho-N-acetylmuramoyl-pentapeptide-transferase (EC 2.7.8.13), encoded by SPRI_RS26905.
- UDP-N-acetylglucosamine + Undecaprenyl-diphospho-N-acetylmuramoyl-L-alanyl-D-glutamyl-meso-2-6-diaminopimeloyl-D-alanyl-D-alanine <-> UDP + Undecaprenyl-diphospho-N-acetylmuramoyl--N-acetylglucosamine-L-ala-D-glu-meso-2-6-diaminopimeloyl-D-ala-D-ala in the cytosol. UDP-N-acetyl-D-glucosamine:undecaprenyl-diphospho-N-acetylmuramoyl-L-alanyl-gamma-D-glutamyl-meso-2,6-diaminopimeloyl-D-alanyl-D-alanine 4-beta-N-acetylglucosaminlytransferase (EC 2.4.1.227), encoded by SPRI_RS26920.
- ATP + NH3 + Undecaprenyl-diphospho-N-acetylmuramoyl--N-acetylglucosamine-L-ala-D-glu-meso-2-6-diaminopimeloyl-D-ala-D-ala -> ADP + Phosphate + H+ + Undecaprenyl-diphospho-N-acetylmuramoyl-(N-acetylglucosamine)-L-alanyl-D-glutaminyl-meso-2,6-diaminopimeloyl-D-alanyl-D-alanine in the cytosol. Undecaprenyl-diphospho-N-acetylmuramoyl-(N-acetylglucosamine)- (EC 6.3.1.2), encoded by SPRI_RS26170 and SPRI_RS26330.
- UDP-N-acetylglucosamine + MurAc(oyl-L-Ala-D-gamma-Glu-L-Lys-D-Ala-D-Ala)-diphospho- undecaprenol <-> UDP + Undecaprenyl-diphospho-N-acetylmuramoyl-(N-acetylglucosamine)-L-alanyl-gamma-D-glutamyl-L-lysyl-D-alanyl-D-alanine in the cytosol. UDP-N-acetyl-D-glucosamine:N-acetyl-alpha-D-muramyl(oyl-L-Ala-gamma-D-Glu-L-Lys-D-Ala-D-Ala)-diphosphoundecaprenol 4-beta-N-acetylglucosaminlytransferase (EC 2.4.1.227), encoded by SPRI_RS26920.
- ATP + NH3 + Undecaprenyl-diphospho-N-acetylmuramoyl-(N-acetylglucosamine)-L-alanyl-gamma-D-glutamyl-L-lysyl-D-alanyl-D-alanine -> ADP + Phosphate + H+ + Undecaprenyl-diphospho-N-acetylmuramoyl-(N-acetylglucosamine)-L-alanyl-D-isoglutaminyl-L-lysyl-D-alanyl-D-alanine in the cytosol. Undecaprenyl-diphospho-N-acetylmuramoyl-(N-acetylglucosamine)-L-alanyl-gamma-D-glutamyl-L-lysyl-D-alanyl-D-alanine:ammonia ligase (ADP-forming) (EC 6.3.5.-), encoded by SPRI_RS26170 and SPRI_RS26330.

Genes: SPRI_RS26920, SPRI_RS26905, SPRI_RS26170, SPRI_RS26330, SPRI_RS30990

Subsystem: Peptidoglycan biosynthesis